1262911.0 (lanl/friendlyNets): Carbon fixation in photosynthetic organisms
Organism: Oscillibacter sp. CAG:241
3 reactions and 6 genes.
The model file names no subsystems; reactions are grouped by the subsystem or pathway that their identifiers have in BiGG, VMH, KEGG or MetaCyc, so a group may be only a fragment of its pathway.

1. Sedoheptulose 1,7-bisphosphate D-glyceraldehyde-3-phosphate-lyase (rxn01334_c0), EC 4.1.2.-, 4.1.2.13
   Sedoheptulose 1,7-bisphosphate <=> D-Erythrose4-phosphate + Glycerone-phosphate  (cytosol)
   Genes: CDB26710.1

2. D-Fructose 6-phosphate:D-glyceraldehyde-3-phosphate glycolaldehyde transferase (rxn00785_c0), EC 2.2.1.1
   D-fructose-6-phosphate + Glyceraldehyde3-phosphate <=> D-Xylulose5-phosphate + D-Erythrose4-phosphate  (cytosol)
   Genes: CDB25560.1 or CDB27682.1 or CDB25559.1 or CDB27683.1

3. D-fructose-6-phosphate D-erythrose-4-phosphate-lyase (adding phosphate; acetyl-phosphate-forming) (rxn00548_c0), EC 4.1.2.22
   Phosphate + D-fructose-6-phosphate => Acetylphosphate + H2O + D-Erythrose4-phosphate  (cytosol)
   Genes: CDB25563.1